Lactobacillus paracasei strain KL1 (Tjmoutinho/Lactobacillus): Sphingolipid metabolism
Organism: Lacticaseibacillus paracasei
4 reactions and 4 genes.
The model file names no subsystems; reactions are grouped by the subsystem or pathway that their identifiers have in BiGG, VMH, KEGG or MetaCyc, so a group may be only a fragment of its pathway.

- H2O + LacCer <=> Galactose + Glucocerebroside in the cytosol. beta-D-Galactosyl-1,4-beta-D-glucosylceramide galactohydrolase (EC 3.2.1.23), encoded by 1597_._28_._peg_._2081.
- H2O + LacCer <=> beta D-Galactose + Glucocerebroside in the cytosol. beta-D-Galactosyl-1,4-beta-D-glucosylceramide galactohydrolase (EC 3.2.1.23), encoded by 1597_._28_._peg_._2081.
- H2O + Sphingomyelin <=> H+ + Ceramide + Phosphocholine in the cytosol. Sphingomyelin cholinephosphohydrolase (EC 3.1.4.12), encoded by 1597_._28_._peg_._1074.
- Neu5Ac + Cerebroside <=> H2O + GM4 in the cytosol. Acylneuraminyl hydrolase (EC 3.2.1.18), encoded by 1597_._28_._peg_._1767 or 1597_._28_._peg_._1961.